One subsystem of AGORA2 Ruminococcaceae nov ERR2221180, a genome-scale metabolic model of Ruminococcaceae nov ERR2221180, version 2.01: 12 reactions and 6 genes.

1. DCMP Deaminase, EC 3.5.4.12
   dCMP + H2O + H+ <=> dUMP + Ammonium  (cytosol)
   Genes: ERR2221180.contigs.RAST.CDS.911

2. 5-Nucleotidase (dUMP), EC 3.1.3.5, 3.1.3.89
   dUMP + H2O => Deoxyuridine + phosphate  (cytosol)
   Genes: ERR2221180.contigs.RAST.CDS.1338

3. DUTP Diphosphatase, EC 3.6.1.-, 3.6.1.23, 3.6.1.9
   dUTP + H2O => dUMP + H+ + Diphosphate  (cytosol)
   Genes: ERR2221180.contigs.RAST.CDS.1379

4. 5-Nucleotidase (dCMP), EC 3.1.3.5, 3.1.3.89
   dCMP + H2O => Deoxycytidine + phosphate  (cytosol)
   Genes: ERR2221180.contigs.RAST.CDS.1338

5. Deoxycytidine Deaminase, EC 3.5.4.5
   Deoxycytidine + H2O + H+ => Deoxyuridine + Ammonium  (cytosol)
   Genes: ERR2221180.contigs.RAST.CDS.712

6. 5-Nucleotidase (CMP), EC 3.1.3.5, 3.1.3.91
   CMP + H2O => Cytidine + phosphate  (cytosol)
   Genes: ERR2221180.contigs.RAST.CDS.1338

7. Cytidine Deaminase, EC 3.5.4.5
   Cytidine + H2O + H+ => Ammonium + Uridine  (cytosol)
   Genes: ERR2221180.contigs.RAST.CDS.712

8. Pyrimidine-Nucleoside Phosphorylase (Uracil), EC 2.4.2.2, 2.4.2.3
   phosphate + Uridine <=> alpha-D-Ribose 1-phosphate + uracil  (cytosol)
   Genes: ERR2221180.contigs.RAST.CDS.1812

9. pyrimidine nucleoside phosphorylase cytosine, EC 2.4.2.2
   cytosine + alpha-D-Ribose 1-phosphate <=> Cytidine + phosphate  (cytosol)
   Genes: ERR2221180.contigs.RAST.CDS.1812

10. 5-Nucleotidase (dTMP), EC 3.1.3.35, 3.1.3.5, 3.1.3.89
   dTMP + H2O => phosphate + Thymidine  (cytosol)
   Genes: ERR2221180.contigs.RAST.CDS.1338

11. P1,P4-Bis(5-nucleosyl)-tetraphosphate nucleotidohydrolase, EC 3.6.1.17
   H2O + P1,P4-Bis(5-uridyl) tetraphosphate; UppppU <=> 2 H+ + UMP + UTP  (cytosol)
   Genes: ERR2221180.contigs.RAST.CDS.1776

12. 5-Nucleotidase (UMP), EC 3.1.3.5
   H2O + UMP => phosphate + Uridine  (cytosol)
   Genes: ERR2221180.contigs.RAST.CDS.1338

Subsystem: Pyrimidine catabolism